MetaCyc:NAD salvage pathway V (PNC V cycle) in Arabidopsis thaliana
Subsystem of Model Exported from COBRA Toolbox (emilpaulitz/PCM), a genome-scale metabolic model of Arabidopsis thaliana. It holds 4 reactions and 35 genes.

1. nicotinamide amidohydrolase (R01268), EC 3.5.1.19
   H2O, water + H+, proton + Nicotinamide → Ammonia + Nicotinate  (chloroplast)
   Genes: GRMZM2G022192_T01.CDS or GRMZM5G819320_T01.CDS or GRMZM2G022192_T03.CDS or GRMZM5G819320_T02.CDS or GRMZM2G022192_T02.CDS or GRMZM2G443495_T02.CDS or GRMZM2G053466_T07.CDS or GRMZM2G169087_T01.CDS or GRMZM2G117614_T01.CDS or GRMZM2G053466_T08.CDS or GRMZM2G117614_T04.CDS or GRMZM2G111309_T01.CDS or GRMZM2G053466_T04.CDS or GRMZM2G443495_T04.CDS or GRMZM2G443495_T05.CDS or GRMZM2G159542_T02.CDS or GRMZM2G117614_T03.CDS or GRMZM2G443495_T01.CDS or GRMZM2G053466_T03.CDS or GRMZM2G159542_T01.CDS or GRMZM2G053466_T01.CDS or GRMZM2G053466_T02.CDS or GRMZM2G103825_T01.CDS or GRMZM2G023023_T01.CDS or GRMZM2G053466_T06.CDS or GRMZM2G443495_T03.CDS or GRMZM2G117614_T02.CDS or GRMZM2G053466_T05.CDS
   Note: Evidence and GPR from Uniprot or BRENDA

2. 5-phospho-alpha-D-ribose 1-diphosphate:nicotinate ligase (ADP, diphosphate-forming) (R01724), EC 6.3.4.21
   H2O, water + Adenosine 5-triphosphate + 5-Phosphoribosyl 1-pyrophosphate + Nicotinate → Adenosine 5-diphosphate + Orthophosphate + Diphosphate, Pyrophosphate + H+, proton + Nicotinic acid ribonucleotide  (chloroplast)
   Genes: Potri.007G045400 or Potri.005G139800
   Note: Evidence and GPR from Uniprot or BRENDA

3. ATP:nicotinamide-nucleotide adenylyltransferase (R03005), EC 2.7.7.1, 2.7.7.18
   Adenosine 5-triphosphate + H+, proton + Nicotinic acid ribonucleotide → Diphosphate, Pyrophosphate + Deamino-NAD+  (chloroplast)
   Genes: Potri.005G032300 or Potri.013G021900 or Potri.T047200
   Note: Evidence and GPR from Uniprot or BRENDA

4. deamido-NAD+:L-glutamine amido-ligase (AMP-forming) (R00257), EC 6.3.5.1
   H2O, water + Adenosine 5-triphosphate + Glutamine + Deamino-NAD+ → Nicotinamide adenine dinucleotide + Diphosphate, Pyrophosphate + Adenosine 5-monophosphate + Glutamate + H+, proton  (chloroplast)
   Genes: Potri.003G143700 or Potri.001G087400
   Note: Evidence and GPR from Uniprot or BRENDA

Genes: GRMZM2G022192_T01.CDS, GRMZM5G819320_T01.CDS, GRMZM2G022192_T03.CDS, GRMZM5G819320_T02.CDS, GRMZM2G022192_T02.CDS, GRMZM2G443495_T02.CDS, GRMZM2G053466_T07.CDS, GRMZM2G169087_T01.CDS, GRMZM2G117614_T01.CDS, GRMZM2G053466_T08.CDS, GRMZM2G117614_T04.CDS, GRMZM2G111309_T01.CDS, GRMZM2G053466_T04.CDS, GRMZM2G443495_T04.CDS, GRMZM2G443495_T05.CDS, GRMZM2G159542_T02.CDS, GRMZM2G117614_T03.CDS, GRMZM2G443495_T01.CDS, GRMZM2G053466_T03.CDS, GRMZM2G159542_T01.CDS, GRMZM2G053466_T01.CDS, GRMZM2G053466_T02.CDS, GRMZM2G103825_T01.CDS, GRMZM2G023023_T01.CDS, GRMZM2G053466_T06.CDS, GRMZM2G443495_T03.CDS, GRMZM2G117614_T02.CDS, GRMZM2G053466_T05.CDS, Potri.003G143700, Potri.001G087400, Potri.007G045400, Potri.005G139800, Potri.005G032300, Potri.013G021900, Potri.T047200